filtered-Reactions.tbl (DriesClose/Validation-PaRMMoSaHN): 4-sulfocatechol degradation
Organism: an organism or community that the file does not name
3 reactions and 1 gene.

1. 3-oxoadipate:NAD+ oxidoreductase, EC 1.3.1.32
   H+ + NADH + Maleylacetate -> NAD + 3-Oxoadipate  (cytosol)
   Genes: OCPOBL_13455
   KEGG R02988; MetaNetX MNXR107871

2. 3-oxoadipate:NADP+ oxidoreductase, EC 1.3.1.32
   H+ + NADPH + Maleylacetate -> NADP + 3-Oxoadipate  (cytosol)
   Genes: OCPOBL_13455
   KEGG R02989; MetaNetX MNXR107872

3. maleylacetate reductase, EC 1.3.1.32
   H+ + NADH + 5-Methylmaleylacetate -> NAD + 2-Methyl-3-oxoadipate  (cytosol)
   Genes: OCPOBL_13455